One subsystem of AGORA2 Acinetobacter baumannii AB TG2023, a genome-scale metabolic model of Acinetobacter baumannii AB TG2023, version 2.01: 5 reactions and 9 genes.

1. Aminobutyraldehyde Dehydrogenase, EC 1.2.1.-, 1.2.1.19, 1.2.1.3
   4-Aminobutanal + Water + Nicotinamide adenine dinucleotide -> 4-Aminobutanoate + 2 proton + Nicotinamide adenine dinucleotide - reduced  (cytosol)
   Genes: B773_RS0107805 or B773_RS0115970 or B773_RS0102575 or B773_RS0112420 or B773_RS0115730 or B773_RS0104840 or B773_RS0118965
   Rhea 19108; KEGG R02549; MetaNetX MNXR95191

2. 4-Aminobutyraldehyde:nad[c]+ oxidoreductase, EC 1.2.1.3
   4-Aminobutanal + Water + Nicotinamide adenine dinucleotide phosphate <-> 4-Aminobutanoate + 2 proton + Nicotinamide adenine dinucleotide phosphate - reduced  (cytosol)
   Genes: B773_RS0104840 or B773_RS0118965 or B773_RS0115970 or B773_RS0107805 or B773_RS0102575 or B773_RS0112420 or B773_RS0115730
   MetaNetX MNXR14923

3. Aspartate 1-Decarboxylase, EC 4.1.1.11, 4.1.1.15
   L-aspartate + proton -> beta-alanine + Carbon dioxide  (cytosol)
   Genes: 1221276.3.2712.peg
   Rhea 19500; KEGG R00489; MetaNetX MNXR96077

4. B-alanine-pyruvate aminotransferase, EC 2.6.1.18
   beta-alanine + Pyruvate <-> L-alanine + 3-oxopropanoate  (cytosol)
   Genes: B773_RS0105695
   MetaNetX MNXR738

5. Beta-Aminopropion Aldehyde:NAD+ Oxidoreductase
   beta-Aminopropion aldehyde + Water + Nicotinamide adenine dinucleotide -> beta-alanine + 2 proton + Nicotinamide adenine dinucleotide - reduced  (cytosol)
   Genes: B773_RS0115730 or B773_RS0112420 or B773_RS0102575 or B773_RS0115970 or B773_RS0107805 or B773_RS0104840 or B773_RS0118965
   MetaNetX MNXR95891

Subsystem: Beta-alanine metabolism